Fatty acid biosynthesis in Bacillus cereus VD156
Subsystem of AGORA2 Bacillus cereus VD156, a genome-scale metabolic model of Bacillus cereus VD156, version 2.01. It holds 3 reactions and 2 genes.

reaction | equation | compartment | EC | gene rule | PMID
HOPC4OR: 3-Hydroxy-OPC4-CoA :NAD+ Oxidoreductase | 3-Hydroxy-OPC4-CoA + Nicotinamide adenine dinucleotide <=> 3-Oxo-OPC4-CoA + proton + Nicotinamide adenine dinucleotide - reduced | cytosol | - | WP_000486394.1 or IK7_RS02765 | -
HOPC6OR: 3-Hydroxy-OPC6-CoA:NAD+ Oxidoreductase | 3-Hydroxy-OPC6-CoA + Nicotinamide adenine dinucleotide <=> 3-Oxo-OPC6-CoA + proton + Nicotinamide adenine dinucleotide - reduced | cytosol | - | IK7_RS02765 or WP_000486394.1 | -
HOPC8OR: 3-Hydroxy-OPC8-CoA:NAD+ Oxidoreductase | 3-Hydroxy-OPC8-CoA + Nicotinamide adenine dinucleotide <=> 3-Oxo-OPC8-CoA + proton + Nicotinamide adenine dinucleotide - reduced | cytosol | - | IK7_RS02765 or WP_000486394.1 | -